P1_F7 (Mvgnu/glyclact): Fatty Acid Degradation
Organism: an organism or community that the file does not name
6 reactions and 10 genes.
The model file names no subsystems; reactions are grouped by the subsystem or pathway that their identifiers have in BiGG, VMH, KEGG or MetaCyc, so a group may be only a fragment of its pathway.

reaction | equation | compartment | EC | gene rule | PMID
ACOAD1: Acyl-CoA dehydrogenase (butanoyl-CoA) | Crotonoyl-CoA + H+ + Nicotinamide adenine dinucleotide - reduced -> Butanoyl-CoA + Nicotinamide adenine dinucleotide | cytosol | 1.3.1.44, 1.3.1.9, 1.3.99.2 | GPOEDKCD_00271 or GPOEDKCD_01413 or GPOEDKCD_01414 or GPOEDKCD_02286 or GPOEDKCD_03198 | -
ACOAD2: Acyl-CoA dehydrogenase (hexanoyl-CoA) | H+ + Trans-Hex-2-enoyl-CoA + Nicotinamide adenine dinucleotide - reduced <-> Hexanoyl-CoA (n-C6:0CoA) + Nicotinamide adenine dinucleotide | cytosol | 1.3.1.44 | GPOEDKCD_01413 or GPOEDKCD_01414 | -
ACOAD3: Acyl-CoA dehydrogenase (octanoyl-CoA) | Nicotinamide adenine dinucleotide + Octanoyl-CoA (n-C8:0CoA) <-> H+ + Nicotinamide adenine dinucleotide - reduced + Trans-Oct-2-enoyl-CoA | cytosol | 1.3.99.3 | GPOEDKCD_01413 or GPOEDKCD_01414 | -
FACOAL140: Fatty acid  CoA ligase  tetradecanoate | ATP + Coenzyme A + Tetradecanoate (n-C14:0) -> AMP + Diphosphate + Tetradecanoyl-CoA (n-C14:0CoA) | cytosol | - | GPOEDKCD_00307 or GPOEDKCD_00458 or GPOEDKCD_02287 or GPOEDKCD_02591 | -
ACOAD6: Acyl-CoA dehydrogenase (tetradecanoyl-CoA) | Nicotinamide adenine dinucleotide + Tetradecanoyl-CoA (n-C14:0CoA) <-> H+ + Nicotinamide adenine dinucleotide - reduced + Trans-Tetradec-2-enoyl-CoA | cytosol | 1.3.99.3 | GPOEDKCD_01413 or GPOEDKCD_01414 | -
HBCH | (S)-3-Hydroxybutanoyl-CoA + 4 H+ -> Crotonyl-CoA + H2O | cytosol | - | GPOEDKCD_03280 | -